One subsystem of ecoli-GEM-notannoted (hongzhonglu/AlphaGEM), a genome-scale metabolic model of Escherichia coli str. K-12 substr. MG1655: 29 reactions and 25 genes.
The model file names no subsystems; reactions are grouped by the subsystem or pathway that their identifiers have in BiGG, VMH, KEGG or MetaCyc, so a group may be only a fragment of its pathway.

1. dihydroorotic acid (menaquinone-8)
   (S)-Dihydroorotate + Menaquinone 8 -> Orotate + Menaquinol 8  (cytoplasm)
   Genes: pyrD [b0945]

2. orotate phosphoribosyltransferase, EC 2.4.2.10
   Diphosphate + Orotidine 5'-phosphate <-> Orotate + 5-Phospho-alpha-D-ribose 1-diphosphate  (cytoplasm)
   Genes: pyrE [b3642]

3. glutamine phosphoribosyldiphosphate amidotransferase, EC 2.4.2.14
   H2O + 5-Phospho-alpha-D-ribose 1-diphosphate + L-Glutamine -> L-Glutamate + Diphosphate + 5-Phospho-beta-D-ribosylamine  (cytoplasm)
   Genes: purF [b2312]

4. phosphoribosylglycinamide synthase
   ATP + Glycine + 5-Phospho-beta-D-ribosylamine <-> N1-(5-Phospho-D-ribosyl)glycinamide + H+ + Phosphate + ADP  (cytoplasm)
   Genes: purD [b4005]

5. GAR transformylase-T, EC 2.1.2, 2.1.2.-
   N1-(5-Phospho-D-ribosyl)glycinamide + Formate + ATP -> N2-Formyl-N1-(5-phospho-D-ribosyl)glycinamide + H+ + Phosphate + ADP  (cytoplasm)
   Genes: purT [b1849]

6. phosphoribosylglycinamide formyltransferase
   10-Formyltetrahydrofolate + N1-(5-Phospho-D-ribosyl)glycinamide <-> N2-Formyl-N1-(5-phospho-D-ribosyl)glycinamide + H+ + 5,6,7,8-Tetrahydrofolate  (cytoplasm)
   Genes: purN [b2500]

7. phosphoribosylformylglycinamidine synthase, EC 6.3.5.3
   N2-Formyl-N1-(5-phospho-D-ribosyl)glycinamide + H2O + ATP + L-Glutamine -> 2-(Formamido)-N1-(5-phospho-D-ribosyl)acetamidine + H+ + L-Glutamate + Phosphate + ADP  (cytoplasm)
   Genes: purL [b2557]

8. phosphoribosylaminoimidazole synthase, EC 6.3.3.1
   2-(Formamido)-N1-(5-phospho-D-ribosyl)acetamidine + ATP -> 5-amino-1-(5-phospho-D-ribosyl)imidazole + 2 H+ + Phosphate + ADP  (cytoplasm)
   Genes: purM [b2499]

9. phosphoribosylaminoimidazole carboxylase, EC 6.3.4.18
   5-amino-1-(5-phospho-D-ribosyl)imidazole + Bicarbonate + ATP -> H+ + Phosphate + ADP + 5-phosphoribosyl-5-carboxyaminoimidazole  (cytoplasm)
   Genes: purK [b0522]

10. phosphoribosylaminoimidazole carboxylase (mutase rxn), EC 5.4.99.18
   5-amino-1-(5-phospho-D-ribosyl)imidazole-4-carboxylate <-> 5-phosphoribosyl-5-carboxyaminoimidazole  (cytoplasm)
   Genes: purE [b0523]

11. phosphoribosylaminoimidazolecarboxamide formyltransferase, EC 2.1.2.3
   10-Formyltetrahydrofolate + 5-Amino-1-(5-Phospho-D-ribosyl)imidazole-4-carboxamide <-> 5,6,7,8-Tetrahydrofolate + 5-Formamido-1-(5-phospho-D-ribosyl)imidazole-4-carboxamide  (cytoplasm)
   Genes: purH [b4006]

12. IMP cyclohydrolase, EC 2.1.2.3, 3.5.4.10
   H2O + IMP <-> 5-Formamido-1-(5-phospho-D-ribosyl)imidazole-4-carboxamide  (cytoplasm)
   Genes: purH [b4006]

13. dihydroorotase, EC 3.5.2.3
   H2O + (S)-Dihydroorotate <-> H+ + N-Carbamoyl-L-aspartate  (cytoplasm)
   Genes: pyrC [b1062]

14. orotidine-5'-phosphate decarboxylase, EC 4.1.1.23
   H+ + Orotidine 5'-phosphate -> CO2 + UMP  (cytoplasm)
   Genes: pyrF [b1281]

15. dihydoorotic acid dehydrogenase (quinone8)
   (S)-Dihydroorotate + Ubiquinone-8 -> Orotate + Ubiquinol-8  (cytoplasm)
   Genes: pyrD [b0945]

16. CTP synthase (glutamine), EC 6.3.4.2
   H2O + ATP + UTP + L-Glutamine -> 2 H+ + L-Glutamate + CTP + Phosphate + ADP  (cytoplasm)
   Genes: pyrG [b2780]

17. aspartate carbamoyltransferase, EC 2.1.3.2
   L-Aspartate + Carbamoyl phosphate -> H+ + N-Carbamoyl-L-aspartate + Phosphate  (cytoplasm)
   Genes: (pyrI [b4244] and pyrB [b4245]) or pyrB [b4245]

18. phosphoribosylaminoimidazolesuccinocarboxamide synthase
   5-amino-1-(5-phospho-D-ribosyl)imidazole-4-carboxylate + L-Aspartate + ATP -> H+ + Phosphate + ADP + (S)-2-[5-Amino-1-(5-phospho-D-ribosyl)imidazole-4-carboxamido]succinate  (cytoplasm)
   Genes: purC [b2476]

19. adenylosuccinate lyase, EC 4.3.2.2
   (S)-2-[5-Amino-1-(5-phospho-D-ribosyl)imidazole-4-carboxamido]succinate <-> Fumarate + 5-Amino-1-(5-Phospho-D-ribosyl)imidazole-4-carboxamide  (cytoplasm)
   Genes: purB [b1131]

20. adenylsuccinate lyase, EC 4.3.2.2
   N6-(1,2-Dicarboxyethyl)-AMP <-> Fumarate + AMP  (cytoplasm)
   Genes: purB [b1131]

21. Fumarate dependent DHORD, EC 1.3.98.1
   Fumarate + (S)-Dihydroorotate -> Succinate + Orotate  (cytoplasm)

22. yUMP synthetase
   Uracil + alpha-D-Ribose 5-phosphate <-> H2O + Pseudouridine 5'-phosphate  (cytoplasm)
   Genes: psuG [b2165]

23. pseudouridine kinase
   pseudouridine + ATP -> H+ + ADP + Pseudouridine 5'-phosphate  (cytoplasm)
   Genes: psuK [b2166]

24. Purine Nucleoside Phorphoramidase
   H2O + GMP-N-?-(N-?-acetyl lysine methyl ester) 5'-phosphoramidate -> GMP + N-?-acetyl lysine methyl ester  (cytoplasm)
   Genes: hinT [b1103]

25. GMP reductase, EC 1.7.1.7
   2 H+ + NADPH + GMP -> Ammonium + IMP + NADP+  (cytoplasm)
   Genes: guaC [b0104]

26. IMP dehydrogenase, EC 1.1.1.205
   H2O + NAD+ + IMP -> H+ + Xanthosine 5'-phosphate + NADH  (cytoplasm)
   Genes: guaB [b2508]

27. GMP synthase, EC 6.3.5.2
   H2O + ATP + Xanthosine 5'-phosphate + L-Glutamine -> 2 H+ + L-Glutamate + Diphosphate + AMP + GMP  (cytoplasm)
   Genes: guaA [b2507]

28. GMP synthase, EC 6.3.5.2
   Ammonium + ATP + Xanthosine 5'-phosphate -> 2 H+ + Diphosphate + AMP + GMP  (cytoplasm)
   Genes: guaA [b2507]

29. adenylosuccinate synthase, EC 6.3.4.4
   L-Aspartate + GTP + IMP -> 2 H+ + Phosphate + N6-(1,2-Dicarboxyethyl)-AMP + GDP  (cytoplasm)
   Genes: purA [b4177]

Genes: pyrD, purH, guaB, pyrC, pyrF, pyrE, purE, purB, guaA, pyrG, purA, pyrI, pyrB, purK, purT, purF, guaC, purN, purD, purL, purC, psuG, purM, psuK, hinT

Subsystem: Purine and Pyrimidine Biosynthesis